Nitrogen metabolism in Listeria monocytogenes serotype 1/2a str. 10-1047
Subsystem of 1196190.3 (emmamglass/PATHGENN), a genome-scale metabolic model of Listeria monocytogenes serotype 1/2a str. 10-1047. It holds 4 reactions and 7 genes.
The model file names no subsystems; reactions are grouped by the subsystem or pathway that their identifiers have in BiGG, VMH, KEGG or MetaCyc, so a group may be only a fragment of its pathway.
Identifiers like lmo:lmo1835 are KEGG genes, often of other species, which seem to stand in for this genome's matching genes.

- Carbamate + ATP ⇌ ADP + Carbamoylphosphate in the cytosol. ATP:carbamate phosphotransferase (EC 2.7.2.2), encoded by haxi:HAALTHF_04080n or lmo:lmo1835 or lmo:lmo1836 or lmo:lmo0039.
- Ethylnitronate + O2 + H+ + FMNH2 ⇌ H2O + FMN + Acetaldehyde + Nitrite in the cytosol. ethylnitronate:oxygen 2-oxidoreductase (nitrite-forming) (EC 1.13.12.16), encoded by amic:Ami3637_09295.
- Nitrite + 3 NADH + 4 H+ → NH4OH + H2O + 3 NAD in the cytosol. ammonium-hydroxide:NADP+ oxidoreductase (EC 1.7.1.4), encoded by tma:TM0754.
- N2 + 16 H2O + 16 ATP + 8 Reducedferredoxin ⇌ 16 ADP + 16 Phosphate + 2 NH3 + 6 H+ + 8 Oxidizedferredoxin + H2 in the cytosol. reduced ferredoxin:dinitrogen oxidoreductase (ATP-hydrolysing) (EC 1.18.6.1), encoded by cad:Curi_c03680.